Pathway: Nitrogen cycle - Burkholderia thailandensis MSMB59
KEGG pathway btv01310
Organism: Burkholderia thailandensis MSMB59 (Prokaryotes > Bacteria > Betaproteobacteria > Burkholderia)
Genes are placed on KEGG's reference pathway by orthology. The organism may not use every step.
Only part of this genome's gene assignments is listed here.
Class: Pathway map

[Dissimilatory nitrate reduction, nitrate => ammonia (module M00530, complete in this genome)]
1. Nitrate => Nitrite. Nitrite + Acceptor + H2O <=> Nitrate + Reduced acceptor (R00798, EC 1.7.99.-). Catalysed by nitrate reductase / nitrite oxidoreductase, beta subunit: narH (BTHA_1657), narH (BTHA_3898); assimilatory nitrate reductase catalytic subunit: BTHA_3520; nitrate reductase gamma subunit: narI (BTHA_1655), narI (BTHA_3896). Alternatively: Nitrate + Hydroquinone <=> Nitrite + Quinone + H2O (R09497, EC 1.7.5.1). Catalysed by nitrate reductase / nitrite oxidoreductase, beta subunit: narH; nitrate reductase gamma subunit: narI.
2. Nitrite => Ammonia. Ammonia + 3 NAD+ + 2 H2O <=> Nitrite + 3 NADH + 3 H+ (R00787, EC 1.7.1.15, 1.7.1.4). Catalysed by nitrite reductase (NADH) large subunit: nirB (BTHA_3983); nitrite reductase (NADH) small subunit: nirD (BTHA_3982); nitrite reductase [NAD(P)H] small subunit: nirD (BTHA_3519); nitrite reductase [NAD(P)H] large subunit: nirB (BTHA_3518).

[Denitrification, nitrate => nitrogen (module M00529, partly present)]
1. Nitrate => Nitrite. Reaction R00798 (narH, BTHA_3520, narI), as in step 1 of module M00530.
2. Nitrite => Nitric oxide. Nitric oxide + H2O + Ferricytochrome c <=> Nitrite + Ferrocytochrome c + H+ (R00783, EC 1.7.2.1). Catalysed by nitrite reductase (NO-forming): BTHA_4151, nirK (BTHA_4216). Alternatively: Nitric oxide + H2O + Oxidized azurin <=> Nitrite + Reduced azurin + H+ (R00785, EC 1.7.2.1). Catalysed by nitrite reductase (NO-forming): BTHA_4151, nirK.
3. Nitric oxide => Nitrous oxide. Reaction R00294.
4. Nitrous oxide => Nitrogen. Nitrogen + 2 Ferricytochrome c + H2O <=> Nitrous oxide + 2 Ferrocytochrome c + 2 H+ (R02804, EC 1.7.2.4). Catalysed by nitrous-oxide reductase: nosZ (BTHA_2156).

[Modules complete in this genome]
Assimilatory nitrate reduction, nitrate => ammonia (M00531)
Dissimilatory nitrate reduction, nitrate => ammonia (M00530)
